One subsystem of filtered-Reactions.tbl (DriesClose/Validation-PaRMMoSaHN), a genome-scale metabolic model of an organism or community that the file does not name: 7 reactions and 8 genes.

- H2O + NAD + Glycolaldehyde ⇌ 2 H+ + NADH + Glycolate in the cytosol. glycolaldehyde:NAD+ oxidoreductase (EC 1.2.1.21), encoded by BPNJPA_01710 or BPNJPA_01715 or BPNJPA_14555.
- D-Arabinose ⇌ D-Ribulose in the cytosol. D-arabinose aldose-ketose-isomerase (EC 5.3.1.3), encoded by BPNJPA_12230.
- L-Fucose ⇌ L-Fuculose in the cytosol. L-fucose aldose-ketose-isomerase (EC 5.3.1.25), encoded by BPNJPA_12230.
- ATP + L-Fuculose → H+ + ADP + L-Fuculose1-phosphate in the cytosol. ATP:L-fuculose 1-phosphotransferase (EC 2.7.1.51), encoded by BPNJPA_00220 or BPNJPA_12235 or BPNJPA_12600.
- L-Fuculose1-phosphate ⇌ Glycerone-phosphate + L-Lactaldehyde in the cytosol. L-Fuculose-1-phosphate lactaldehyde-lyase (EC 4.1.2.17), encoded by BPNJPA_12540.
- H2O + NAD + L-Lactaldehyde → 2 H+ + NADH + L-Lactate in the cytosol. (S)-lactaldehyde:NAD+ oxidoreductase (EC 1.2.1.21), encoded by BPNJPA_01710 or BPNJPA_01715 or BPNJPA_14555.
- D-Arabinose ⇌ alpha-D-Ribulose in the cytosol. D-arabinose aldose-ketose-isomerase (EC 5.3.1.3), encoded by BPNJPA_12230.

Subsystem: D-arabinose degradation I